Cardiolipin Biosynthesis CL(10:0/15:1(11Z)/20:1(13Z)/27:1(9Z)) (PW005010)

Organism: Saccharomyces cerevisiae S288C
Source: YMDB

Reactions of these enzymes among the pathway's metabolites:
1. PA(10:0/15:1(11Z)) + Hydrogen Ion + Cytidine triphosphate => Pyrophosphate + CDP-DG(10:0/15:1(11Z)); enzyme: Phosphatidate cytidylyltransferase (CDS1), Phosphatidate cytidylyltransferase, mitochondrial (TAM41)
2. CDP-DG(10:0/15:1(11Z)) + Glycerol 3-phosphate => PGP(16:0/16:0) + Hydrogen Ion + Cytidine monophosphate; enzyme: CDP-diacylglycerol--glycerol-3-phosphate 3-phosphatidyltransferase (PGS1)
3. PGP(16:0/16:0) + water => phosphate + PG(16:0/16:0); enzyme: Phosphatidylglycerophosphatase GEP4, mitochondrial (GEP4)
4. PG(16:0/16:0) + CDP-DG(20:1(13Z)/27:1(9Z)) => Cytidine monophosphate + Hydrogen Ion + CL(10:0/15:1(11Z)/20:1(13Z)/27:1(9Z)); enzyme: Cardiolipin synthase (CRD1)
5. CL(10:0/15:1(11Z)/20:1(13Z)/27:1(9Z)) => 1-MLCL(0:0/16:0/16:0/16:0); enzyme: Cld1p (N1P9W4)
6. 2-MLCL(16:0/16:0/16:0/0:0) => CL(10:0/15:1(11Z)/20:1(13Z)/27:1(9Z)); enzyme: Taz1p (N1NWI7)

Proteins:
Probable 1-acyl-sn-glycerol-3-phosphate acyltransferase (SLC1, YDL052C, P33333); Glycerol-3-phosphate O-acyltransferase 1 (GPT1, YBL011W, P32784); Glycerol-3-phosphate O-acyltransferase 2 (GPT2, YKR067W, P36148); Lysophospholipid acyltransferase (ALE1, YOR175C, Q08548); CDP-diacylglycerol--glycerol-3-phosphate 3-phosphatidyltransferase (PGS1, YCL004W, P25578); Phosphatidate cytidylyltransferase (CDS1, YBR029C, P38221); Cardiolipin synthase (CRD1, YDL142C, Q07560); Lipase 5 (TGL5, YOR081C, Q12043); Lipase 4 (TGL4, YKR089C, P36165); Phosphatidylglycerophosphatase GEP4, mitochondrial (GEP4, YHR100C, P38812); Taz1p (N1NWI7); Cld1p (N1P9W4); Mitochondrial distribution and morphology protein 35 (MDM35, YKL053C-A, O60200); Mitochondrial distribution and morphology protein 10 (MDM10, YAL010C, P18409); Maintenance of mitochondrial morphology protein 1 (MMM1, YLL006W, P41800); Mitochondrial distribution and morphology protein 34 (MDM34, YGL219C, P53083); Phosphatidate cytidylyltransferase, mitochondrial (TAM41, YGR046W, P53230); Protein UPS1, mitochondrial (UPS1, YLR193C, Q05776); Lysophosphatidic acid:oleoyl-CoA acyltransferase 1 (LOA1, YPR139C, Q06508); Mitochondrial distribution and morphology protein 12 (MDM12, YOL009C, Q92328)

Metabolites:
Coenzyme A; Glycerol 3-phosphate; Pyrophosphate; LPA(16:0/0:0); Cytidine triphosphate; Palmityl-CoA; Dihydroxyacetone phosphate; Cytidine monophosphate; NADPH; NADP; hexadec-2-enoyl-CoA; palmitoyl-CoA; hydron; water; phosphate; PA(16:0/16:1(9Z)); CL(10:0/15:1(11Z)/20:1(13Z)/27:1(9Z)); 1-MLCL(0:0/16:0/16:0/16:0); 2-MLCL(16:0/16:0/16:0/0:0); CDP-DG(10:0/15:1(11Z)); CDP-DG(20:1(13Z)/27:1(9Z)); PA(10:0/15:1(11Z)); PGP(16:0/16:0); PG(16:0/16:0); Glycerone phosphate